One subsystem of seed_model_SEED_model (FarukEfe/McMasterU-iGEM-2025-Modelling), a genome-scale metabolic model of an organism or community that the file does not name: 5 reactions.
The model file names no subsystems; reactions are grouped by the subsystem or pathway that their identifiers have in BiGG, VMH, KEGG or MetaCyc, so a group may be only a fragment of its pathway.

- LL-2,6-Diaminopimelate <-> meso-2,6-Diaminopimelate in the stroma_0. LL-2,6-Diaminoheptanedioate 2-epimerase (EC 5.1.1.7), encoded by unknown gene.
- H+ + meso-2,6-Diaminopimelate -> CO2 + L-Lysine in the stroma_0. meso 2 6 diaminoheptanedioate carboxy lyase L lysine forming d0 (EC 4.1.1.20), encoded by unknown gene.
- 2-Oxoglutarate + LL-2,6-Diaminopimelate <-> H2O + L-Glutamate + H+ + tetrahydrodipicolinate in the stroma_0. LL-2,6-diaminoheptanedioate:2-oxoglutarate aminotransferase (EC 2.6.1.83), encoded by unknown gene.
- NAD + tetrahydrodipicolinate <-> NADH + H+ + Dihydrodipicolinate in the stroma_0. 2,3,4,5-Tetrahydrodipicolinate:NAD+ oxidoreductase (EC 1.3.1.26), encoded by unknown gene.
- NADP + tetrahydrodipicolinate <-> NADPH + H+ + Dihydrodipicolinate in the stroma_0. 2,3,4,5-Tetrahydrodipicolinate:NADP+ oxidoreductase (EC 1.3.1.26), encoded by unknown gene.

Subsystem: Lysine biosynthesis